One subsystem of 813.94 (emmamglass/Bacterial_Pathogens_GENRE_Database), a genome-scale metabolic model of Chlamydia trachomatis: 18 reactions and 15 genes.
The model file names no subsystems; reactions are grouped by the subsystem or pathway that their identifiers have in BiGG, VMH, KEGG or MetaCyc, so a group may be only a fragment of its pathway.
Gene identifiers with a prefix, such as ctrd:SOTOND1_00769, appear to be sequence matches in KEGG and can belong to other species.

reaction | equation | compartment | EC | gene rule | PMID
2-Phospho-D-glycerate 2,3-phosphomutase | 3-Phosphoglycerate <-> 2-Phospho-D-glycerate | cytosol | 5.4.2.1, 5.4.2.11, 5.4.2.12 | ctrd:SOTOND1_00769 | -
14-3-2-protein | 2-Phospho-D-glycerate <-> Phosphoenolpyruvate + H2O | cytosol | 4.2.1.11 | ctrd:SOTOND1_00622 | -
Gtp:Oxaloacetate Carboxy-Lyase (Adding Gtp;Phosphoenolpyruvate-Forming) | Oxaloacetate + GTP <-> CO2 + GDP + Phosphoenolpyruvate | cytosol | 4.1.1.32 | ctrd:SOTOND1_00757 | -
ATP:pyruvate 2-O-phosphotransferase | ADP + Phosphoenolpyruvate + H+ <-> ATP + Pyruvate | cytosol | 2.7.1.40 | ctrd:SOTOND1_00350 | -
pyruvate dehydrogenase E1 component alpha subunit | TPP + Pyruvate + H+ -> 2-Hydroxyethyl-ThPP + CO2 | cytosol | 1.2.4.1, 2.2.1.6, 4.1.1.1 | ctrd:SOTOND1_00256 or ctrd:SOTOND1_00255 | -
2-(alpha-Hydroxyethyl)thiamine diphosphate:lipoamide | Lipoamide + 2-Hydroxyethyl-ThPP <-> TPP + S-Acetyldihydrolipoamide | cytosol | 1.2.4.1 | ctrd:SOTOND1_00256 or ctrd:SOTOND1_00255 | -
DIHYDLIPACETRANS-RXN | Dihydrolipoamide + Acetyl-CoA <-> S-Acetyldihydrolipoamide + CoA | cytosol | 2.3.1.12 | ctrd:SOTOND1_00257 | -
Phosphoglucomutase | Glucose-1-phosphate <-> D-glucose-6-phosphate | cytosol | 5.4.2.2, 5.4.2.5 | salx:SALLE_v1c03860 | -
Glucose-6-Phosphate Isomerase | D-glucose-6-phosphate <-> beta-D-Glucose 6-phosphate | cytosol | 5.1.3.15, 5.3.1.9 | ctr:CT_378 | -
Glucose-6-Phosphate Isomerase | beta-D-Glucose 6-phosphate <-> D-fructose-6-phosphate | cytosol | 5.3.1.9 | ctr:CT_378 | -
Itp:Oxaloacetate Carboxy-Lyase (Adding Itp; Phosphoenolpyruvate-Forming) | Oxaloacetate + ITP -> CO2 + Phosphoenolpyruvate + IDP | cytosol | 4.1.1.32 | ctrd:SOTOND1_00757 | -
3-PGK | ATP + 3-Phosphoglycerate <-> ADP + 1,3-Bisphospho-D-glycerate | cytosol | 2.7.2.3 | ctg:E11023_03655 | -
3-phosphoglyceraldehyde dehydrogenase | NAD + Phosphate + Glyceraldehyde3-phosphate <-> 1,3-Bisphospho-D-glycerate + NADH + H+ | cytosol | 1.2.1.12, 1.2.1.59 | ctrd:SOTOND1_00538 | -
Enzyme N6-(Dihydrolipoyl)Lysine:Nad+ Oxidoreductase; Dihydrolipoyl Dehydrogenase | NAD + Dihydrolipoamide-E <-> NADH + H+ + Enzyme N6-(lipoyl)lysine | cytosol | 1.8.1.4 | ctrd:SOTOND1_00592 | -
RXN-6182 | 6-O-phosphonato-alpha-D-glucopyranose <-> 6-O-phosphonato-beta-D-fructofuranose | cytosol | 5.3.1.9 | ctr:CT_378 | -
6-phosphofructokinase | ATP + 6-O-phosphonato-beta-D-fructofuranose <-> ADP + H+ + 1,6-di-O-phosphonato-beta-D-fructofuranose | cytosol | 2.7.1.11 | ctrd:SOTOND1_00211 | -
1,6-Diphosphofructose aldolase | 1,6-di-O-phosphonato-beta-D-fructofuranose <-> Glycerone-phosphate + Glyceraldehyde3-phosphate | cytosol | 4.1.2.13 | ctr:CT_215 | -
Triosephosphate Isomerase | Glyceraldehyde3-phosphate <-> Glycerone-phosphate | cytosol | 5.3.1.1 | ctrd:SOTOND1_00345 | -

Genes: ctrd:SOTOND1_00622, ctrd:SOTOND1_00769, salx:SALLE_v1c03860, ctrd:SOTOND1_00257, ctrd:SOTOND1_00538, ctrd:SOTOND1_00345, ctrd:SOTOND1_00211, ctrd:SOTOND1_00757, ctrd:SOTOND1_00256, ctrd:SOTOND1_00255, ctrd:SOTOND1_00350, ctg:E11023_03655, ctrd:SOTOND1_00592, ctr:CT_378, ctr:CT_215

Subsystem: Glycolysis / Gluconeogenesis